979627.3 (emmamglass/ProbioticsAndWomensHealth): Exchange and demand reactions
Organism: Lachnoanaerobaculum orale
48 reactions.

Boundary reactions, extracellular, both ways: Nitrate; PAN; Thiamin; L-Proline; L-Methionine; L-Glutamate; Inosine; Ca2+; L-Tyrosine; Thyminose; Na+; Phosphate; Cl-; Mn2+; K+; L-Valine; Pyridoxol; L-Tryptophan; Co2+; BIOT; Trithionate; L-Phenylalanine; Folate; L-Histidine; L-Leucine; Nicotinamide; Deoxyuridine; Fe2+; Riboflavin; Mg; H2O; Nitrite; H+; Glucose-1-phosphate; Menaquinol 8; L-Alanine; L-Arginine; L-Asparagine; L-Aspartate; L-Cysteine; L-Glutamine; Glycine; L-Isoleucine; L-Lysine; L-Serine; L-Threonine; D-Glucose.
Boundary reactions, cytosol, leaves the system: Biomass.